bin30.mdl (vicru93/Community-scale-metabolic-modelling-in-AD): Fatty Acid Degradation
Organism: an organism or community that the file does not name
8 reactions and 2 genes.
The model file names no subsystems; reactions are grouped by the subsystem or pathway that their identifiers have in BiGG, VMH, KEGG or MetaCyc, so a group may be only a fragment of its pathway.

reaction | equation | compartment | EC | gene rule | PMID
rxn02679_c0: Octanoyl-CoA:oxygen 2-oxidoreductase | FAD + H+ + Octanoyl-CoA ⇌ FADH2 + (2E)-Octenoyl-CoA | cytosol | 1.3.3.6, 1.3.99.13, 1.3.99.-, 1.3.99.3 | bin30.fa_assembly.RAST.CDS.292_mRNA and bin30.fa_assembly.RAST.CDS.292 | -
rxn02720_c0: Lauroyl-CoA:(acceptor) 2,3-oxidoreductase | FAD + H+ + Lauroyl-CoA ⇌ FADH2 + (2E)-Dodecenoyl-CoA | cytosol | 1.3.3.6, 1.3.99.13, 1.3.99.-, 1.3.99.3 | bin30.fa_assembly.RAST.CDS.292_mRNA and bin30.fa_assembly.RAST.CDS.292 | -
rxn03253_c0: Decanoyl-CoA:(acceptor) 2,3-oxidoreductase | FAD + H+ + Decanoyl-CoA ⇌ FADH2 + (2E)-Decenoyl-CoA | cytosol | 1.3.3.6, 1.3.99.13, 1.3.99.-, 1.3.99.3 | bin30.fa_assembly.RAST.CDS.292_mRNA and bin30.fa_assembly.RAST.CDS.292 | -
rxn01802_c0: Glutaryl-CoA:(acceptor) 2,3-oxidoreductase (decarboxylating) | FAD + H+ + Glutaryl-CoA → CO2 + Crotonyl-CoA + FADH2 | cytosol | 1.3.99.7 | bin30.fa_assembly.RAST.CDS.292_mRNA and bin30.fa_assembly.RAST.CDS.292 | -
rxn00872_c0: Butanoyl-CoA:oxygen 2-oxidoreductase | Crotonyl-CoA + FADH2 → FAD + H+ + Butyryl-CoA | cytosol | 1.3.3.6, 1.3.99.-, 1.3.99.3, 1.3.8.1, 1.3.99.2 | bin30.fa_assembly.RAST.CDS.292_mRNA and bin30.fa_assembly.RAST.CDS.292 | -
rxn02803_c0: Tetradecanoyl-CoA:(acceptor) 2,3-oxidoreductase | FAD + H+ + Myristoyl-CoA ⇌ FADH2 + (2E)-Tetradecenoyl-CoA | cytosol | 1.3.3.6, 1.3.99.13, 1.3.99.-, 1.3.99.3 | bin30.fa_assembly.RAST.CDS.292_mRNA and bin30.fa_assembly.RAST.CDS.292 | -
rxn00946_c0: Palmitoyl-CoA:oxygen 2-oxidoreductase | FAD + H+ + Palmitoyl-CoA ⇌ FADH2 + (2E)-Hexadecenoyl-CoA | cytosol | 1.3.3.6, 1.3.99.-, 1.3.99.3, 1.3.8.9, 1.3.99.13 | bin30.fa_assembly.RAST.CDS.292_mRNA and bin30.fa_assembly.RAST.CDS.292 | -
rxn03251_c0: Hexanoyl-CoA:(acceptor) 2,3-oxidoreductase | FAD + H+ + Hexanoyl-CoA ⇌ FADH2 + (2E)-Hexenoyl-CoA | cytosol | 1.3.3.6, 1.3.99.-, 1.3.99.3, 1.3.8.1, 1.3.99.13 | bin30.fa_assembly.RAST.CDS.292_mRNA and bin30.fa_assembly.RAST.CDS.292 | -